# Cardiolipin Biosynthesis CL(20:2(11Z,14Z)/18:1(9Z)/18:1(9Z)/22:5(7Z,10Z,13Z,16Z,19Z)) (SMP0698937)

Organism: Rattus norvegicus
Category: Metabolite Pathway / Metabolic
Propagated by homology from SMP0

## Description
Cardiolipin (CL) is an important component of the inner mitochondrial membrane where it constitutes about 20% of the total lipid composition. It is essential for the optimal function of numerous enzymes that are involved in mitochondrial energy metabolism (Wikipedia). Cardiolipin biosynthesis occurs mainly in the mitochondria, but there also exists an alternative synthesis route for CDP-diacylglycerol that takes place in the endoplasmic reticulum. This second route may supplement this pathway. All membrane-localized enzymes are coloured dark green in the image. First, dihydroxyacetone phosphate (or glycerone phosphate) from glycolysis is used by the cytosolic enzyme glycerol-3-phosphate dehydrogenase [NAD(+)] to synthesize sn-glycerol 3-phosphate. Second, the mitochondrial outer membrane enzyme glycerol-3-phosphate acyltransferase esterifies an acyl-group to the sn-1 position of sn-glycerol 3-phosphate to form 1-acyl-sn-glycerol 3-phosphate (lysophosphatidic acid or LPA). Third, the enzyme 1-acyl-sn-glycerol-3-phosphate acyltransferase converts LPA into phosphatidic acid (PA or 1,2-diacyl-sn-glycerol 3-phosphate) by esterifying an acyl-group to the sn-2 position of the glycerol backbone. PA is then transferred to the inner mitochondrial membrane to continue cardiolipin synthesis. Fourth, magnesium-dependent phosphatidate cytidylyltransferase catalyzes the conversion of PA into CDP-diacylglycerol. Fifth, CDP-diacylglycerol--glycerol-3-phosphate 3-phosphatidyltransferase synthesizes phosphatidylglycerophosphate (PGP). Sixth, phosphatidylglycerophosphatase and protein-tyrosine phosphatase dephosphorylates PGP to form phosphatidylglycerol (PG). Last, cardiolipin synthase catalyzes the synthesis of cardiolipin by transferring a phosphatidyl group from a second CDP-diacylglycerol to PG. It requires a divalent metal cation cofactor.

## References
PMID 15057822, PMID 22673903, PMID 15489334, PMID 15632090